One subsystem of ArabidopsisCoreModel (emilpaulitz/PCM), a genome-scale metabolic model of Arabidopsis thaliana: 4 reactions and 2 genes.

1. R13560, EC 1.14.-.-
   3 O2 + 2 Carlactone ⇌ 2 H2O + 2 (11R)-Carlactonoic acid  (chloroplast)
   Genes: CYP711A1 [At2g26170]
   KEGG R13560
   Note: Modified to account for stoichiometry; Mechanism unknown

2. R13563
   O2 + 2 (11R)-Carlactonoic acid ⇌ 2 H2O + 2 5-Deoxystrigol  (chloroplast)
   Genes: D27 [At1g03055]
   KEGG R13563
   Note: Modified to account for stoichiometry; Mechanism unknown

3. R08990, EC 1.14.13.-
   O2 + 2 5-Deoxystrigol ⇌ 2 Strigol  (chloroplast)
   Genes: D27 [At1g03055]
   KEGG R08990
   Note: Modified to account for stoichiometry; Mechanism unknown

4. Strigol transporter
   Strigol [chloroplast] → Strigol [cytosol]

Subsystem: Strigol biosynthesis